One subsystem of AlgaGEM (anvasquezre/cobrapy_pipeline), a genome-scale metabolic model of an organism or community that the file does not name: 3 reactions and 3 genes.

reaction | equation | compartment | EC | gene rule | PMID
threonine aldolase family protein | Acetaldehyde + Pyruvate_c <-> 4-Hydroxy-2-oxopentanoate | cytosol | 4.1.2.- | At3g04520 | -
fumarylacetoacetase, putative | Acetoacetate + Fumarate <-> 4-Fumarylacetoacetate + H2O_c | cytosol | 3.7.1.2 | CHLREDRAFT_122609 | -
homogentisate 1,2-dioxygenase | Homogentisate + Oxygen_c -> 4-Maleylacetoacetate | cytosol | 1.13.11.5 | CHLREDRAFT_76437 | -

Subsystem: Styrene degradation